bsubtilis (hollowjellyfish0405/GEM-Analysis-gapseq-AlphaGEM-Zebrafish): L-asparagine degradation II
Organism: an organism or community that the file does not name
3 reactions and 1 gene.

reaction | equation | compartment | EC | gene rule | PMID
rxn00200_c0: 2-Oxoglutaramate amidohydrolase | H2O + 2-Oxoglutaramate => NH3 + 2-Oxoglutarate | cytosol | 3.5.1.3 | sp_O31664_O31664 | -
rxn00254_c0: 2-Oxosuccinamate amidohydrolase | H2O + 2-Oxosuccinamate => NH3 + Oxaloacetate | cytosol | 3.5.1.3 | sp_O31664_O31664 | -
rxn06489_c0: Monoamide of a dicarboxylic acid amidohydrolase | H2O + Monoamide of a dicarboxylic acid <=> NH3 + Dicarboxylate | cytosol | 3.5.1.3 | sp_O31664_O31664 | -